One subsystem of AGORA2 Escherichia coli KTE4, a genome-scale metabolic model of Escherichia coli KTE4, version 2.01: 13 reactions and 11 genes.

- ATP + pantetheine <=> ADP + H+ + Pantetheine 4-phosphate in the cytosol. ATP:Pantothenate 4-Phosphotransferase (EC 2.7.1.33), encoded by 1169325.3.4547_7.peg. MetaNetX MNXR5843.
- ATP + H+ + Pantetheine 4-phosphate => Dephospho-CoA + Diphosphate in the cytosol. Phosphopantetheine Adenylyltransferase (Ec 2.7.7.3), encoded by 1169325.3.4184_15.peg. MetaNetX MNXR4514.
- ATP + Dephospho-CoA => ADP + CoA + H+ in the cytosol. Dephospho Coenzyme A Kinase (EC 2.7.1.24), encoded by 1169325.3.417_12.peg. Rhea 18248; KEGG R00130; MetaNetX MNXR97762.
- 2-Dehydropantoate <=> 3-methyl-2-oxobutanoate + formaldehyde in the cytosol. 2 dehydropantoate formaldehyde lyase 3 methyl 2 oxobutanoate forming, encoded by WCC_RS01960. MetaNetX MNXR7147.
- 3-methyl-2-oxobutanoate + H2O + 5,10-Methylenetetrahydrofolate => 2-Dehydropantoate + 5,6,7,8-Tetrahydrofolate in the cytosol. 3-methyl-2-oxobutanoate hydroxymethyltransferase (EC 2.1.2.11), encoded by 1169325.3.452.peg. MetaNetX MNXR3626.
- 2-Dehydropantoate + H+ + NADPH => NADP+ + (R)-Pantoate in the cytosol. 2-dehydropantoate 2-reductase (EC 1.1.1.169), encoded by 1169325.3.738.peg.
- beta-alanine + ATP + (R)-Pantoate => AMP + H+ + (R)-Pantothenate + Diphosphate in the cytosol. pantothenate synthase (EC 6.3.2.1), encoded by 1169325.3.451.peg. MetaNetX MNXR4088.
- ATP + (R)-Pantothenate => D-4-Phosphopantothenate + ADP + H+ in the cytosol. Pantothenate Kinase (EC 2.7.1.33), encoded by 1169325.3.4547_7.peg. Rhea 16376; KEGG R03018; MetaNetX MNXR103050.
- D-4-Phosphopantothenate + ATP + L-cysteine => N-((R)-4-Phosphopantothenoyl)-L-cysteine + AMP + H+ + Diphosphate in the cytosol. Phosphopantothenate-Cysteine Ligase (EC 6.3.2.-, 6.3.2.5), encoded by WCC_RS03870. Rhea 25159; KEGG R04230; MetaNetX MNXR103120.
- N-((R)-4-Phosphopantothenoyl)-L-cysteine + H+ => CO2 + Pantetheine 4-phosphate in the cytosol. Phosphopantothenoylcysteine Decarboxylase (EC 4.1.1.36), encoded by 1169325.3.4189.peg. Rhea 16796; KEGG R03269; MetaNetX MNXR103098.
- D-4-Phosphopantothenate + CTP + L-cysteine => N-((R)-4-Phosphopantothenoyl)-L-cysteine + CMP + H+ + Diphosphate in the cytosol. (R)-4-Phosphopantothenate:L-Cysteine Ligase Ec:6.3.2.5, encoded by 1169325.3.4189.peg. MetaNetX MNXR4400.
- apoprotein + CoA => acyl carrier protein + H+ + adenosine 3,5-bismonophosphate(4-) in the cytosol. acyl-carrier protein synthase (EC 2.7.8.7), encoded by WCC_RS09785. MetaNetX MNXR81542.
- acyl carrier protein + H2O => apoprotein + H+ + Pantetheine 4-phosphate in the cytosol. [acyl-carrier-protein] phosphodiesterase (EC 3.1.4.14), encoded by WCC_RS20225. MetaNetX MNXR81549.

Genes: WCC_RS01960, WCC_RS09785, WCC_RS20225, 1169325.3.417_12.peg, 1169325.3.738.peg, 1169325.3.452.peg, 1169325.3.451.peg, 1169325.3.4547_7.peg, 1169325.3.4189.peg, WCC_RS03870, 1169325.3.4184_15.peg

Subsystem: CoA synthesis